One subsystem of BH (cumbof/muODE), a genome-scale metabolic model of an organism or community that the file does not name: 5 reactions and 4 genes.

1. 5-phosphoribosylamine:diphosphate phospho-alpha-D-ribosyltransferase (glutamate-amidating), EC 2.4.2.14
   H2O + L-Glutamine + PRPP → PPi + H+ + L-Glutamate + 5-Phosphoribosylamine  (cytosol)
   Genes: CP136423_1_1853

2. 5-Phospho-D-ribosylamine:glycine ligase (ADP-forming), EC 6.3.4.13
   ATP + Glycine + 5-Phosphoribosylamine → Phosphate + H+ + ADP + GAR  (cytosol)
   Genes: CP136423_1_1092

3. 10-Formyltetrahydrofolate:5'-phosphoribosylglycinamide formyltransferase, EC 2.1.2.2
   10-Formyltetrahydrofolate + GAR ⇌ H+ + Tetrahydrofolate + N-Formyl-GAR  (cytosol)
   Genes: CP136423_1_1091

4. 5'-Phosphoribosylformylglycinamide:L-glutamine amido-ligase (ADP-forming), EC 6.3.5.3
   H2O + ATP + L-Glutamine + N-Formyl-GAR → Phosphate + H+ + ADP + L-Glutamate + 5'-Phosphoribosylformylglycinamidine  (cytosol)

5. 2-(Formamido)-N1-(5-phosphoribosyl)acetamidine cyclo-ligase (ADP-forming), EC 6.3.3.1
   ATP + 5'-Phosphoribosylformylglycinamidine → Phosphate + H+ + ADP + AIR  (cytosol)
   Genes: CP136423_1_1090

Genes: CP136423_1_1853, CP136423_1_1092, CP136423_1_1090, CP136423_1_1091

Subsystem: 5-aminoimidazole ribonucleotide biosynthesis I